One subsystem of asn_ana (SBRG/MetPath), a genome-scale metabolic model of Escherichia coli str. K-12 substr. MG1655: 112 reactions and 82 genes.

1. Silver transport out via proton antiport
   Silver [cytosol] + H+ [extracellular space] => H+ [cytosol] + Silver [extracellular space]
   Genes: cusC and cusF and cusB and cusA

2. Aerobactin reductase
   2 Aerobactin + FADH2 => 2 Aerobactin minus Fe3 + FAD + 2 Fe2+ + 2 H+  (cytosol)

3. Aerobactin secretion (to periplasm)
   Aerobactin minus Fe3 [cytosol] + H+ [periplasm] => H+ [cytosol] + Aerobactin minus Fe3 [periplasm]

4. Iron (Fe+2) transport out via proton antiport (periplasm)
   Fe2+ [cytosol] + H+ [periplasm] => H+ [cytosol] + Fe2+ [periplasm]
   Genes: fieF

5. Iron (II) transport via ABC system (periplasm)
   ATP [cytosol] + H2O [cytosol] + Fe2+ [periplasm] => ADP [cytosol] + Fe2+ [cytosol] + H+ [cytosol] + Phosphate [cytosol]
   Genes: feoB

6. Iron (II) transport in via proton symport (periplasm)
   Fe2+ [periplasm] + H+ [periplasm] => Fe2+ [cytosol] + H+ [cytosol]
   Genes: mntH

7. Iron (+2) transport in via permease (no H+)
   Fe2+ [periplasm] => Fe2+ [cytosol]
   Genes: zupT

8. Ferroxidase, EC 1.16.3.1
   4 Fe2+ + 4 H+ + O2 => 4 Fe3+ + 2 H2O  (periplasm)
   Genes: cueO

9. Iron (III) transport via ABC system (periplasm to cytoplasm), EC 3.6.3.30
   ATP [cytosol] + H2O [cytosol] + Fe3+ [periplasm] => ADP [cytosol] + Fe3+ [cytosol] + H+ [cytosol] + Phosphate [cytosol]

10. Aerobactin reductase
   2 Aerobactin + Reduced FMN => 2 Aerobactin minus Fe3 + 2 Fe2+ + FMN + 2 H+  (cytosol)

11. Aerobactin reductase
   2 Aerobactin + Reduced riboflavin => 2 Aerobactin minus Fe3 + 2 Fe2+ + 2 H+ + Riboflavin  (cytosol)

12. Aerobactin Fe-loading reaction (spontaneous)
   Aerobactin minus Fe3 + Fe3+ => Aerobactin  (extracellular space)
   Genes: none (spontaneous)

13. Calcium (Ca+2) transport out via proton antiport (periplasm)
   Calcium [cytosol] + H+ [periplasm] => H+ [cytosol] + Calcium [periplasm]
   Genes: chaA

14. Calcium / sodium antiporter (1:1)
   Calcium [cytosol] + Sodium [periplasm] <=> Sodium [cytosol] + Calcium [periplasm]
   Genes: yrbG

15. Chloride transport out via proton antiport (2:1) (periplasm)
   H+ [cytosol] + 2 Chloride [periplasm] => 2 Chloride [cytosol] + H+ [periplasm]
   Genes: clcA or clcB

16. Coprogen(Fe(III)) reductase
   2 Coprogen + FADH2 => 2 Coprogen unloaded (no Fe(III)) + FAD + 2 Fe2+ + 2 H+  (cytosol)

17. Coprogen unloaded secretion
   Coprogen unloaded (no Fe(III)) [cytosol] + H+ [periplasm] => H+ [cytosol] + Coprogen unloaded (no Fe(III)) [periplasm]

18. Coprogen unloaded secretion (extracellular)
   Coprogen unloaded (no Fe(III)) [periplasm] + H+ [periplasm] => H+ [cytosol] + Coprogen unloaded (no Fe(III)) [extracellular space]

19. Coprogen Fe-loading reaction (spontaneaous)
   Coprogen unloaded (no Fe(III)) + Fe3+ => Coprogen  (extracellular space)
   Genes: none (spontaneous)

20. Coprogen(Fe(III)) reductase
   2 Coprogen + Reduced FMN => 2 Coprogen unloaded (no Fe(III)) + 2 Fe2+ + FMN + 2 H+  (cytosol)

21. Coprogen(Fe(III)) reductase
   2 Coprogen + Reduced riboflavin => 2 Coprogen unloaded (no Fe(III)) + 2 Fe2+ + 2 H+ + Riboflavin  (cytosol)

22. Copper (Cu +1) ABC transporter (periplasm), EC 3.6.3.54
   ATP [cytosol] + Cu+ [cytosol] + H2O [cytosol] => ADP [cytosol] + H+ [cytosol] + Phosphate [cytosol] + Cu+ [periplasm]
   Genes: copA

23. Cuprous Oxidase (Cu+1), EC 1.16.3
   4 Cu+ + 4 H+ + O2 => 4 Cu2+ + 2 H2O  (periplasm)
   Genes: cueO

24. Copper transport in via permease (no H+)
   Cu2+ [periplasm] => Cu2+ [cytosol]
   Genes: zupT

25. Copper (Cu+2) ABC transporter (periplasm), EC 3.6.3, 3.6.3.4
   ATP [cytosol] + Cu2+ [cytosol] + H2O [cytosol] => ADP [cytosol] + H+ [cytosol] + Phosphate [cytosol] + Cu2+ [periplasm]
   Genes: zntA

26. Cyanide sulfurtransferase (periplasmic), EC 2.8.1.1
   Hydrogen cyanide + Thiosulfate => H+ + Sulfite + Thiocyanate  (periplasm)
   Genes: pspE

27. FMNH2-dependent monooxygenase, EC 1.14.14.5
   Reduced FMN + Isethionic acid + O2 => FMN + Glycolaldehyde + H+ + H2O + Sulfite  (cytosol)
   Genes: ssuD

28. FMNH2-dependent monooxygenase (methanesulfonate), EC 1.14.14.34, 1.14.14.5, 1.14.14.
   Reduced FMN + Methanesulfonate + O2 => Formaldehyde + FMN + H+ + H2O + Sulfite  (cytosol)
   Genes: ssuD

29. FMNH2-dependent monooxygenase (ethanesulfonate)
   Ethanesulfonate + Reduced FMN + O2 => Acetaldehyde + FMN + H+ + H2O + Sulfite  (cytosol)
   Genes: ssuD

30. FMNH2-dependent monooxygenase (butanesulfonate), EC 1.14.14.5
   Butanesulfonate + Reduced FMN + O2 => Butanal + FMN + H+ + H2O + Sulfite  (cytosol)
   Genes: ssuD

31. FMNH2-dependent monooxygenase (sulfoacetate)
   Reduced FMN + O2 + Sulfoacetate => FMN + Glyoxylate + H+ + H2O + Sulfite  (cytosol)
   Genes: ssuD

32. Iron transport from ferric-dicitrate via ABC system (periplasm)
   ATP [cytosol] + H2O [cytosol] + Fe(III)dicitrate [periplasm] => ADP [cytosol] + 2 Citrate [cytosol] + Fe3+ [cytosol] + H+ [cytosol] + Phosphate [cytosol]
   Genes: fecB and fecC and fecD and fecE

33. Ferric 2,3-dihydroxybenzoylserine transport via ABC system (periplasm)
   ATP [cytosol] + H2O [cytosol] + Ferric 2,3-dihydroxybenzoylserine [periplasm] => ADP [cytosol] + Ferric 2,3-dihydroxybenzoylserine [cytosol] + H+ [cytosol] + Phosphate [cytosol]
   Genes: fepB and fepC and fepD and fepG

34. Release of Fe(III) from ferric 2,3-dihydroxybenzoylserine
   Ferric 2,3-dihydroxybenzoylserine => 2,3-dihydroxybenzoylserine + Fe3+  (cytosol)

35. Ferric-dicitrate transport via ABC system (periplasm)
   ATP [cytosol] + H2O [cytosol] + Fe(III)hydroxamate [periplasm] => ADP [cytosol] + Fe(III)hydroxamate [cytosol] + H+ [cytosol] + Phosphate [cytosol]
   Genes: fhuB and fhuC and fhuD

36. Fe(III)hydroxamate reductase
   FADH2 + 2 Fe(III)hydroxamate => FAD + 2 Fe2+ + 2 Fe(III)hydoxamate, unloaded + 2 H+  (cytosol)

37. Fe(III)hydroxamate unloaded secretion
   Fe(III)hydoxamate, unloaded [cytosol] + H+ [periplasm] => H+ [cytosol] + Fe(III)hydoxamate, unloaded [periplasm]

38. Fe(III)hydroxamate unloaded secretion (extracellular)
   Fe(III)hydoxamate, unloaded [periplasm] + H+ [periplasm] => H+ [cytosol] + Fe(III)hydoxamate, unloaded [extracellular space]

39. Fe(III) hydroxamate Fe-loading reaction (spontaneaous)
   Fe3+ + Fe(III)hydoxamate, unloaded => Fe(III)hydroxamate  (extracellular space)
   Genes: none (spontaneous)

40. Fe(III)hydroxamate reductase
   2 Fe(III)hydroxamate + Reduced FMN => 2 Fe2+ + 2 Fe(III)hydoxamate, unloaded + FMN + 2 H+  (cytosol)

41. Fe(III)hydroxamate reductase
   2 Fe(III)hydroxamate + Reduced riboflavin => 2 Fe2+ + 2 Fe(III)hydoxamate, unloaded + 2 H+ + Riboflavin  (cytosol)

42. Ferrichrome transport via ABC system (periplasm), EC 3.6.3.34
   ATP [cytosol] + H2O [cytosol] + Ferrichrome [periplasm] => ADP [cytosol] + Ferrichrome [cytosol] + H+ [cytosol] + Phosphate [cytosol]
   Genes: fhuB and fhuC and fhuD

43. Ferrichrome reductase
   FADH2 + 2 Ferrichrome => FAD + 2 Fe2+ + 2 Ferrichrome minus Fe(III) + 2 H+  (cytosol)

44. Ferrichrome (minus Fe) secretion (to periplasm)
   Ferrichrome minus Fe(III) [cytosol] + H+ [periplasm] => H+ [cytosol] + Ferrichrome minus Fe(III) [periplasm]

45. Ferrichrome (minus Fe) secretion (to extracellular)
   Ferrichrome minus Fe(III) [periplasm] + H+ [periplasm] => H+ [cytosol] + Ferrichrome minus Fe(III) [extracellular space]

46. Ferrichrome Fe(III)-loading reaction (spontaneous)
   Fe3+ + Ferrichrome minus Fe(III) => Ferrichrome  (extracellular space)
   Genes: none (spontaneous)

47. Ferrichrome reductase
   2 Ferrichrome + Reduced FMN => 2 Fe2+ + 2 Ferrichrome minus Fe(III) + FMN + 2 H+  (cytosol)

48. Ferrichrome reductase
   2 Ferrichrome + Reduced riboflavin => 2 Fe2+ + 2 Ferrichrome minus Fe(III) + 2 H+ + Riboflavin  (cytosol)

49. Fe-enterobactin transport via ABC system (periplasm), EC 3.6.3.34
   ATP [cytosol] + H2O [cytosol] + Fe-enterobactin [periplasm] => ADP [cytosol] + Fe-enterobactin [cytosol] + H+ [cytosol] + Phosphate [cytosol]
   Genes: fepB and fepC and fepD and fepG

50. Enterochelin Esterase (Fe containing)
   Fe-enterobactin + 3 H2O => 3 2,3-dihydroxybenzoylserine + Fe3+ + 3 H+  (cytosol)
   Genes: fes

51. Fe-enterobactin reduction (Fe(III)-unloading)
   FADH2 + 2 Fe-enterobactin => 2 Enterochelin + FAD + 2 Fe2+ + 2 H+  (cytosol)

52. Enterochelin Esterase, EC 3.1.1
   Enterochelin + 3 H2O => 3 2,3-dihydroxybenzoylserine + 3 H+  (cytosol)
   Genes: fes

53. Fe-enterobactin reduction (Fe(III)-unloading)
   2 Fe-enterobactin + Reduced FMN => 2 Enterochelin + 2 Fe2+ + FMN + 2 H+  (cytosol)

54. Fe-enterobactin reduction (Fe(III)-unloading)
   2 Fe-enterobactin + Reduced riboflavin => 2 Enterochelin + 2 Fe2+ + 2 H+ + Riboflavin  (cytosol)

55. Enterochelin transport (secretion periplasm)
   Enterochelin [periplasm] + H+ [periplasm] => H+ [cytosol] + Enterochelin [extracellular space]
   Genes: tolC

56. Enterobactin Fe(III) binding (spontaneous)
   Enterochelin + Fe3+ => Fe-enterobactin  (extracellular space)
   Genes: none (spontaneous)

57. Ferroxamine transport via ABC system (periplasm)
   ATP [cytosol] + H2O [cytosol] + Ferroxamine [periplasm] => ADP [cytosol] + Ferroxamine [cytosol] + H+ [cytosol] + Phosphate [cytosol]
   Genes: fhuB and fhuC and fhuD

58. Ferroxamine reductase
   FADH2 + 2 Ferroxamine => FAD + 2 Fe2+ + 2 Ferroxamine minus Fe(3) + 2 H+  (cytosol)
   Genes: fhuF

59. Ferroxamine (minus Fe3) secretion (to periplasm)
   Ferroxamine minus Fe(3) [cytosol] + H+ [periplasm] => H+ [cytosol] + Ferroxamine minus Fe(3) [periplasm]

60. Ferroxamine (minus Fe3) secretion (to extracellular)
   Ferroxamine minus Fe(3) [periplasm] + H+ [periplasm] => H+ [cytosol] + Ferroxamine minus Fe(3) [extracellular space]

61. Ferroxamine Fe3-loading reaction (spontaneous)
   Fe3+ + Ferroxamine minus Fe(3) => Ferroxamine  (extracellular space)
   Genes: none (spontaneous)

62. Ferroxamine reductase
   2 Ferroxamine + Reduced FMN => 2 Fe2+ + 2 Ferroxamine minus Fe(3) + FMN + 2 H+  (cytosol)
   Genes: fhuF

63. Ferroxamine reductase
   2 Ferroxamine + Reduced riboflavin => 2 Fe2+ + 2 Ferroxamine minus Fe(3) + 2 H+ + Riboflavin  (cytosol)
   Genes: fhuF

64. Hydrogen sulfide oxidation
   Hydrogen sulfide + 2 O2 => 2 H+ + Sulfate  (cytosol)

65. Mercury (Hg+2) ABC transporter (periplasm)
   ATP [cytosol] + H2O [cytosol] + Hg2+ [cytosol] => ADP [cytosol] + H+ [cytosol] + Phosphate [cytosol] + Hg2+ [periplasm]
   Genes: zntA

66. Mercury (Hg+2) transport out via proton antiport (periplasm)
   Hg2+ [cytosol] + H+ [periplasm] => H+ [cytosol] + Hg2+ [periplasm]
   Genes: fieF

67. Magnesium (Mg+2) transport in/out via proton antiport (periplasm)
   2 H+ [cytosol] + Magnesium [periplasm] <=> Magnesium [cytosol] + 2 H+ [periplasm]

68. Magnesium (+2) transport in via diffusion
   Magnesium [periplasm] => Magnesium [cytosol]
   Genes: corA

69. Magnesium (Mg+2) ABC transporter (ubtake, periplasm), EC 3.6.3.2
   ATP [cytosol] + H2O [cytosol] + Magnesium [periplasm] => ADP [cytosol] + H+ [cytosol] + Magnesium [cytosol] + Phosphate [cytosol]
   Genes: mgtA

70. Molybdate transport via ABC system (periplasm), EC 3.6.3.29
   ATP [cytosol] + H2O [cytosol] + Molybdate [periplasm] => ADP [cytosol] + H+ [cytosol] + Molybdate [cytosol] + Phosphate [cytosol]
   Genes: (modA and modB and modC) or (cysA and cysU and cysW and sbp) or (cysA and cysP and cysU and cysW)

71. Nitrious oxide transport (diffusion)
   Nitrous oxide [periplasm] <=> Nitrous oxide [cytosol]
   Genes: none (spontaneous)

72. Sodium proton antiporter (H:NA is 1.5) (periplasm)
   2 Sodium [cytosol] + 3 H+ [periplasm] => 3 H+ [cytosol] + 2 Sodium [periplasm]
   Genes: nhaB

73. Sodium proton antiporter (H:NA is 2) (periplasm)
   Sodium [cytosol] + 2 H+ [periplasm] => 2 H+ [cytosol] + Sodium [periplasm]
   Genes: nhaA

74. Sodium transport out via proton antiport (cytoplasm to periplasm)
   Sodium [cytosol] + H+ [periplasm] => H+ [cytosol] + Sodium [periplasm]
   Genes: mdfA or chaA

75. Ammonia reversible transport (periplasm)
   Ammonium [periplasm] <=> Ammonium [cytosol]
   Genes: amtB (can also be spontaneous)

76. NO transport (diffusion)
   Nitric oxide [periplasm] <=> Nitric oxide [cytosol]
   Genes: none (spontaneous)

77. O2 transport via diffusion (periplasm)
   O2 [periplasm] <=> O2 [cytosol]
   Genes: none (spontaneous)

78. Phosphate reversible transport via symport (periplasm)
   H+ [periplasm] + Phosphate [periplasm] <=> H+ [cytosol] + Phosphate [cytosol]
   Genes: pitB or pitA

79. Phosphate transport via ABC system (uptake, periplasm), EC 3.6.3.27
   ATP [cytosol] + H2O [cytosol] + Phosphate [periplasm] => ADP [cytosol] + H+ [cytosol] + 2 Phosphate [cytosol]
   Genes: pstA and pstB and pstC and pstS

80. Selenate transport via proton symport (periplasm)
   2 H+ [periplasm] + Selenate [periplasm] => 2 H+ [cytosol] + Selenate [cytosol]
   Genes: cysA and cysP and cysU and cysW

81. Selenate reductase
   Menaquinol 8 + Selenate => H2O + Menaquinone 8 + Selenite  (cytosol)
   Genes: ynfE and ynfF and ynfG and ynfH

82. Selenate glutathione reductase
   4 Reduced glutathione + 2 H+ + Selenite => Selenodiglutathione + Oxidized glutathione + 3 H2O  (cytosol)

83. Selenate glutathione reductase II
   Selenodiglutathione + H+ + NADPH => Glutathiolselenolate + Reduced glutathione + NADP+  (cytosol)

84. Selenate glutathione reductase III
   Glutathiolselenolate + NADPH => Reduced glutathione + NADP+ + Selenide  (cytosol)

85. Arsenate reductase, EC 1.20.4.1
   Arsenate + 2 Reduced glutathione => Arsenite + Oxidized glutathione + H2O  (cytosol)
   Genes: arsC and grxB

86. Selenite transport via proton symport (periplasm)
   H+ [periplasm] + Selenite [periplasm] => H+ [cytosol] + Selenite [cytosol]
   Genes: cysA and cysP and cysU and cysW

87. SO2 transport via diffusion (periplasm)
   Sulfur dioxide [periplasm] <=> Sulfur dioxide [cytosol]
   Genes: none (spontaneous)

88. Sulfate transport in via proton symport (periplasm to cytoplasm)
   H+ [periplasm] + Sulfate [periplasm] => H+ [cytosol] + Sulfate [cytosol]
   Genes: dauA

89. Sulfate transport via ABC system (periplasm), EC 3.6.3.25
   ATP [cytosol] + H2O [cytosol] + Sulfate [periplasm] => ADP [cytosol] + H+ [cytosol] + Phosphate [cytosol] + Sulfate [cytosol]
   Genes: (cysA and cysP and cysU and cysW) or (modA and modB and modC) or (cysA and cysU and cysW and sbp)

90. Thiosulfate transport via ABC system (periplasm), EC 3.6.3.25
   ATP [cytosol] + H2O [cytosol] + Thiosulfate [periplasm] => ADP [cytosol] + H+ [cytosol] + Phosphate [cytosol] + Thiosulfate [cytosol]
   Genes: (cysA and cysP and cysU and cysW) or (cysA and cysU and cysW and sbp)

91. Tungstate transport via ABC system (periplasm), EC 3.6.3.55
   ATP [cytosol] + H2O [cytosol] + Tungstate [periplasm] => ADP [cytosol] + H+ [cytosol] + Phosphate [cytosol] + Tungstate [cytosol]
   Genes: modA and modB and modC

92. Cadmium (Cd+2) ABC transporter (periplasm), EC 3.6.3.3, 3.6.3.46
   ATP [cytosol] + Cadmium [cytosol] + H2O [cytosol] => ADP [cytosol] + H+ [cytosol] + Phosphate [cytosol] + Cadmium [periplasm]
   Genes: zntA

93. Cadmium (+2) transport in via permease (no H+)
   Cadmium [periplasm] => Cadmium [cytosol]
   Genes: zupT

94. Cadmium (Cd+2) transport out via proton antiport (periplasm)
   Cadmium [cytosol] + H+ [periplasm] => H+ [cytosol] + Cadmium [periplasm]
   Genes: fieF or zitB

95. Cobalt (Co+2) ABC transporter (periplasm)
   ATP [cytosol] + Co2+ [cytosol] + H2O [cytosol] => ADP [cytosol] + H+ [cytosol] + Phosphate [cytosol] + Co2+ [periplasm]
   Genes: zntA

96. Cobalt transport in via permease (no H+)
   Co2+ [periplasm] => Co2+ [cytosol]
   Genes: zupT or corA

97. Cobalt (Co+2) transport out via proton antiport (periplasm)
   Co2+ [cytosol] + H+ [periplasm] => H+ [cytosol] + Co2+ [periplasm]
   Genes: zitB or fieF

98. Potassium ABC transporter (periplasm), EC 3.6.3.10, 3.6.3.12
   ATP [cytosol] + H2O [cytosol] + Potassium [periplasm] => ADP [cytosol] + H+ [cytosol] + Potassium [cytosol] + Phosphate [cytosol]
   Genes: (kdpA and kdpB and kdpC) or (kdpA and kdpB and kdpC and kdpF)

99. Potassium transport out via proton antiport (periplasm)
   Potassium [cytosol] + H+ [periplasm] => H+ [cytosol] + Potassium [periplasm]
   Genes: chaA or mdfA or kefB or kefC

100. Potassium transport in via proton symport (periplasm)
   H+ [periplasm] + Potassium [periplasm] => H+ [cytosol] + Potassium [cytosol]
   Genes: (sapD and trkA and trkH) or kch or (sapD and trkA and trkG) or kup

101. Manganese (Mn+2) transport out via proton antiport (periplasm)
   Mn2+ [cytosol] + H+ [periplasm] => H+ [cytosol] + Mn2+ [periplasm]
   Genes: fieF or zitB

102. Manganese transport in via permease (no H+)
   Mn2+ [periplasm] => Mn2+ [cytosol]
   Genes: zupT

103. Nickle (Ni+2) ABC transporter (periplasm), EC 3.6.3.24
   ATP [cytosol] + H2O [cytosol] + Nickel [cytosol] => ADP [cytosol] + H+ [cytosol] + Phosphate [cytosol] + Nickel [periplasm]
   Genes: zntA

104. Nickel (+2) transport in via permease (no H+)
   Nickel [periplasm] => Nickel [cytosol]
   Genes: corA

105. Nickle (Ni+2) transport out via proton antiport (periplasm)
   Nickel [cytosol] + H+ [periplasm] => H+ [cytosol] + Nickel [periplasm]
   Genes: fieF or zitB

106. Nickel transport via ABC system (uptake, periplasm), EC 3.6.3.24
   ATP [cytosol] + H2O [cytosol] + Nickel [periplasm] => ADP [cytosol] + H+ [cytosol] + Nickel [cytosol] + Phosphate [cytosol]
   Genes: (nikA and nikB and nikC and nikD and nikE) or mgtA

107. Nitrite transport in via proton symport, reversible (periplasm)
   H+ [periplasm] + Nitrite [periplasm] <=> H+ [cytosol] + Nitrite [cytosol]
   Genes: nirC or narK

108. Nitrate transport in via nitrite antiport (periplasm)
   Nitrite [cytosol] + Nitrate [periplasm] => Nitrate [cytosol] + Nitrite [periplasm]
   Genes: narK or narU

109. Zinc (Zn+2) ABC transporter, efflux (periplasm), EC 3.6.3.5
   ATP [cytosol] + H2O [cytosol] + Zinc [cytosol] => ADP [cytosol] + H+ [cytosol] + Phosphate [cytosol] + Zinc [periplasm]
   Genes: zntA

110. Zinc transport in via permease (no H+)
   Zinc [periplasm] => Zinc [cytosol]
   Genes: zupT

111. Zinc (Zn+2) transport out via proton antiport (periplasm)
   Zinc [cytosol] + H+ [periplasm] => H+ [cytosol] + Zinc [periplasm]
   Genes: fieF or zitB

112. Zinc (Zn+2) transport via ABC system (periplasm), EC 3.6.3.5
   ATP [cytosol] + H2O [cytosol] + Zinc [periplasm] => ADP [cytosol] + H+ [cytosol] + Phosphate [cytosol] + Zinc [cytosol]
   Genes: znuA and znuB and znuC

Subsystem: Inorganic Ion Transport and Metabolism